Terpenoid backbone biosynthesis - atc
KEGG pathway atc00900
Organism: atc
Projected from a reference pathway through KEGG orthologs, so not all of it need apply to this organism.
Only part of this genome's gene assignments is listed here.
Class: Metabolism > Metabolism of terpenoids and polyketides

Reactions
- Acetyl-CoA <=> Acetoacetyl-CoA. 2 Acetyl-CoA <=> CoA + Acetoacetyl-CoA (R00238, EC 2.3.1.9). Catalysed by acetyl-CoA C-acetyltransferase: AGR_C_5022, AGR_L_2713.
